One subsystem of scoGEM_before_transporter_addition (Sco-GEM), a genome-scale metabolic model of Streptomyces coelicolor A3(2): 14 reactions and 10 genes.
The model file names no subsystems; reactions are grouped by the subsystem or pathway that their identifiers have in BiGG, VMH, KEGG or MetaCyc, so a group may be only a fragment of its pathway.

reaction | equation | compartment | EC | gene rule | PMID
2-dehydro-3-deoxy-D-gluconate 5-dehydrogenase;2,5-didehydro-3-deoxy-L-galactonate 5-reductase;2-keto-3-deoxy-D-gluconate dehydrogenase | 2-Dehydro-3-deoxy-D-gluconate + NAD+ <-> 3-deoxy-D-glycero-2,5-hexodiulosonate + H+ + NADH | cytoplasm | 1.1.1.127 | SCO3476 | -
D-arabinitol 4-dehydrogenase (NAD) | D-Arabinitol + NAD+ <-> H+ + NADH + D-Xylulose | cytoplasm | 1.1.1.11 | SCO0737 | -
D-lyxose ketol-isomerase | D-Xylulose <-> D-Lyxose | cytoplasm | 5.3.1.15 | - | -
D-xylulose reductase | NAD+ + Xylitol <-> H+ + NADH + D-Xylulose | cytoplasm | 1.1.1.9 | - | -
aldehyde reductase | L-Arabinose + H+ + NADH <-> L-Arabitol + NAD+ | cytoplasm | 1.1.1.21 | - | -
L-arabinitol 2-dehydrogenase | L-Arabitol + NAD+ <-> H+ + NADH + L-Ribulose | cytoplasm | 1.1.1.13 | - | -
L-arabinitol 4-dehydrogenase | L-Arabitol + NAD+ <-> H+ + NADH + L-Xylulose | cytoplasm | 1.1.1.12 | - | -
ATP:L-xylulose 1-phosphotransferase | ATP + L-Xylulose <-> ADP + L-xylulose1-phosphate | cytoplasm | 2.7.1.5 | SCO0814 | -
D-iditol 2-dehydrogenase | NAD+ + Xylitol <-> H+ + NADH + L-Xylulose | cytoplasm | 1.1.1.15 | - | -
2,5-dioxopentanoate:NADP+ 5-oxidoreductase | 2,5-Dioxopentanoate + H2O + NADP+ -> 2-Oxoglutarate + 2 H+ + NADPH | cytoplasm | 1.2.1.3 | SCO1706 or SCO3420 or SCO4913 or SCO5679 | -
ribitol dehydrogenase | NAD+ + ribitol <-> H+ + NADH + D-ribulose | cytoplasm | 1.1.1.56 | SCO6550 | -
D-xylonolactonase | H2O + D-xylonolactone -> H+ + D-xylonate | cytoplasm | - | SCO2439 | -
D-xylonate dehydratase | D-xylonate -> 2-dehydro-3-deoxy-D-arabinonate + H2O | cytoplasm | 4.2.1.82 | SCO2401 | -
aldehyde reductase | H+ + NADH + D-Xylose <-> NAD+ + Xylitol | cytoplasm | 1.1.1.21 | - | -

Genes: SCO3476, SCO0737, SCO1706, SCO3420, SCO4913, SCO5679, SCO2401, SCO0814, SCO6550, SCO2439

Subsystem: Pentose and glucuronate interconversions